De Novo Triacylglycerol Biosynthesis TG(i-20:0/19:0/i-24:0) (PW149266)

Organism: Mus musculus
Category: Metabolic
Propagated by homology from PW041001

Description
A triglyceride (TG, triacylglycerol, TAG, or triacylglyceride) is an ester derived from glycerol and three fatty acids. Triglycerides are the main constituents of body fat in humans and other animals, as well as vegetable fat. They are also present in the blood to enable the bidirectional transference of adipose fat and blood glucose from the liver, and are a major component of human skin oils. (Wikipedia) De novo biosynthesis of triglycerides is also known as the phosphatidic acid pathway, and it is mainly associated with the liver and adipose tissue. All membrane-localized enzymes are coloured dark green in the image. First, dihydroxyacetone phosphate (or glycerone phosphate) from glycolysis is used by the cytosolic enzyme glycerol-3-phosphate dehydrogenase [NAD(+)] to synthesize sn-glycerol 3-phosphate. Second, the mitochondrial outer membrane enzyme glycerol-3-phosphate acyltransferase esterifies an acyl-group to the sn-1 position of sn-glycerol 3-phosphate to form 1-acyl-sn-glycerol 3-phosphate (lysophosphatidic acid or LPA). The next three steps are localized to the endoplasmic reticulum membrane. The enzyme 1-acyl-sn-glycerol-3-phosphate acyltransferase converts LPA into phosphatidic acid (1,2-diacyl-sn-glycerol 3-phosphate) by esterifying an acyl-group to the sn-2 position of the glycerol backbone. Next, magnesium-dependent phosphatidate phosphatase catalyzes the conversion of phosphatidic acid into diacylglycerol. Last, the enzyme diacylglycerol O-acyltransferase synthesizes triacylglycerol from diacylglycerol and a fatty acyl-CoA.

Proteins
Glycerol-3-phosphate dehydrogenase [NAD(+)], cytoplasmic (Gpd1, P13707)

Metabolites
Coenzyme A; DG(i-20:0/19:0/0:0); Dihydroxyacetone phosphate; Glycerol 3-phosphate; Hydrogen Ion; Isoeicosanoyl-CoA; Isotetracosanoyl-CoA; LysoPA(i-20:0/0:0); NAD; NADH; Nonadecanoyl-CoA; PA(i-20:0/19:0); Phosphate; TG(i-20:0/19:0/i-24:0); Water

Reactions among these elements
1. Dihydroxyacetone phosphate + NADH => Glycerol 3-phosphate + NAD; catalysed by Glycerol-3-phosphate dehydrogenase [NAD(+)], cytoplasmic (Gpd1)
2. Isoeicosanoyl-CoA + Glycerol 3-phosphate => Coenzyme A + LysoPA(i-20:0/0:0); catalysed by Glycerol-3-phosphate acyltransferase (Gpam)
3. LysoPA(i-20:0/0:0) + Nonadecanoyl-CoA => Coenzyme A + PA(i-20:0/19:0); catalysed by 1-Acyl-sn-glycerol-3-phosphate acyltransferase (Agpat2)
4. PA(i-20:0/19:0) + Water => DG(i-20:0/19:0/0:0) + Phosphate; catalysed by Phosphatidate phosphatase (Lpin1)
5. DG(i-20:0/19:0/0:0) + Isotetracosanoyl-CoA => TG(i-20:0/19:0/i-24:0) + Coenzyme A; catalysed by Diacylglycerol O-acyltransferase